UDP-N-acetylmuramoyl-pentapeptide biosynthesis III (meso-diaminopimelate containing) in an organism or community that the file does not name
Subsystem of LPlantarum (Anna-cell/mimeco), a genome-scale metabolic model of an organism or community that the file does not name. It holds 8 reactions and 7 genes.

reaction | equation | compartment | EC | gene rule | PMID
rxn00461_c0: Phosphoenolpyruvate:UDP-N-acetyl-D-glucosamine 1-carboxyvinyl-transferase | Phosphoenolpyruvate + UDP-N-acetylglucosamine => Phosphate + UDP-N-acetylglucosamine enolpyruvate | cytosol | 2.5.1.7 | WP_003642050.1 or WP_003644659.1 | -
rxn02284_c0: UDP-N-acetylmuramate:NADP+ oxidoreductase | H+ + NADH + UDP-N-acetylglucosamine enolpyruvate => NAD + UDP-MurNAc | cytosol | 1.3.1.98, 1.1.1.158 | WP_003641067.1 | -
rxn02286_c0: UDP-N-acetylmuramate:L-alanine ligase (ADP-forming) | ATP + L-Alanine + UDP-MurNAc => Phosphate + H+ + ADP + UDP-N-acetylmuramoyl-L-alanine | cytosol | 6.3.2.8 | WP_003640259.1 | -
rxn02285_c0: UDP-N-acetylmuramate:NADP+ oxidoreductase | H+ + NADPH + UDP-N-acetylglucosamine enolpyruvate => NADP + UDP-MurNAc | cytosol | 1.3.1.98, 1.1.1.158 | WP_003641067.1 | -
rxn00851_c0: D-AlanineD-Alanine ligase (ADP-forming) | ATP + 2 D-Alanine => Phosphate + H+ + ADP + Ala-Ala | cytosol | 6.3.2.4 | WP_003644652.1 | -
rxn03140_c0: UDP-N-acetylmuramoyl-L-alanyl-D-glutamyl-L-lysine:alanyl-D-alanine ligase (ADP-forming) | ATP + Ala-Ala + UDP-N-acetylmuramoyl-L-alanyl-D-glutamyl-L-lysine => Phosphate + H+ + ADP + UDP-N-acetylmuramoyl-L-alanyl-D-glutamyl-L-lysyl-D-alanyl-D-alanine | cytosol | 6.3.2.10 | WP_013355193.1 | -
rxn03164_c0: UDP-N-acetylmuramoyl-L-alanyl-D-glutamyl-meso-2,6-diaminoheptanedioate:D-alanyl-D-alanine ligase(ADP-forming) | ATP + Ala-Ala + UDP-N-acetylmuramoyl-L-alanyl-D-gamma-glutamyl-meso-2-6-diaminopimelate => Phosphate + H+ + ADP + UDP-N-acetylmuramoyl-L-alanyl-D-glutamyl-6-carboxy-L-lysyl-D-alanyl- D-alanine | cytosol | 6.3.2.10 | WP_013355193.1 | -
rxn02011_c0: UDP-N-acetylmuramoyl-L-alanyl-D-glutamate:(L)-meso-2,6-diaminoheptanedioate gamma-ligase (ADP-forming) | ATP + meso-2,6-Diaminopimelate + UDP-N-acetylmuramoyl-L-alanyl-D-glutamate => Phosphate + H+ + ADP + UDP-N-acetylmuramoyl-L-alanyl-D-gamma-glutamyl-meso-2-6-diaminopimelate | cytosol | 6.3.2.13 | WP_015825270.1 | -

Genes: WP_003642050.1, WP_003644659.1, WP_003644652.1, WP_015825270.1, WP_003641067.1, WP_003640259.1, WP_013355193.1